Nitrogen cycle - Staphylococcus carnosus subsp. carnosus
KEGG pathway sca01310
Organism: Staphylococcus carnosus subsp. carnosus (Prokaryotes > Bacteria > Bacilli > Staphylococcus)
The steps and any description are KEGG's general ones. This genome's genes are matched to them by orthology.
Class: Pathway map

Dissimilatory nitrate reduction, nitrate => ammonia (module M00530, partly present):
(1) Nitrate => Nitrite. Nitrite + Acceptor + H2O <=> Nitrate + Reduced acceptor (R00798, EC 1.7.99.-). Catalysed by nitrate reductase / nitrite oxidoreductase, alpha subunit: narG (SCA_1894); nitrate reductase / nitrite oxidoreductase, beta subunit: narH (SCA_1893); nitrate reductase gamma subunit: narI (SCA_1891). Alternatively: Nitrate + Hydroquinone <=> Nitrite + Quinone + H2O (R09497, EC 1.7.5.1). Catalysed by nitrate reductase / nitrite oxidoreductase, alpha subunit: narG; nitrate reductase / nitrite oxidoreductase, beta subunit: narH; nitrate reductase gamma subunit: narI.
(2) Nitrite => Ammonia. Ammonia + 3 NAD+ + 2 H2O <=> Nitrite + 3 NADH + 3 H+ (R00787, EC 1.7.1.4). Catalysed by nitrite reductase [NAD(P)H] small subunit: nirD (SCA_1896); nitrite reductase [NAD(P)H] large subunit: nirB (SCA_1897).
